One subsystem of AGORA2 Staphylococcus aureus M1103, a genome-scale metabolic model of Staphylococcus aureus M1103, version 2.01: 10 reactions and 9 genes.

- 5-amino-1-(5-phospho-D-ribosyl)imidazole-4-carboxylate + proton => 5-amino-1-(5-phospho-D-ribosyl)imidazole + Carbon dioxide in the cytosol. 5aizc decarboxylase (EC 4.1.1.21), encoded by (U5S_RS13070 and U5S_RS13075) or U5S_RS13075 or U5S_RS13070. MetaNetX MNXR81638.
- Adenosine + Water => Adenine + D-ribose in the cytosol. adenosine hydrolase (EC 3.2.2.8), encoded by U5S_RS09180. MetaNetX MNXR68287.
- 2-deoxyadenosine + hydrogenphosphate <=> 2-Deoxy-D-ribose 1-phosphate + Adenine in the cytosol. Purine-Nucleoside Phosphorylase (Deoxyadenosine) (EC 2.4.2.1), encoded by U5S_RS05220 or U5S_RS08655. Rhea 27745; KEGG R02557; MetaNetX MNXR103344.
- Deoxyguanosine + hydrogenphosphate <=> 2-Deoxy-D-ribose 1-phosphate + Guanine in the cytosol. Purine-Nucleoside Phosphorylase (Deoxyguanosine) (EC 2.4.2.1, 2.4.2.4), encoded by U5S_RS05220 or U5S_RS08655. Rhea 27741; KEGG R01969; MetaNetX MNXR103346.
- Deoxyinosine + hydrogenphosphate <=> 2-Deoxy-D-ribose 1-phosphate + Hypoxanthine in the cytosol. Purine-Nucleoside Phosphorylase (Deoxyinosine) (EC 2.4.2.1, 2.4.2.4), encoded by U5S_RS08655 or U5S_RS05220. Rhea 27753; KEGG R02748; MetaNetX MNXR103348.
- Inosine + hydrogenphosphate <=> Hypoxanthine + alpha-D-Ribose 1-phosphate in the cytosol. Purine-Nucleoside Phosphorylase (Inosine) (EC 2.4.2.1, 2.4.2.15), encoded by U5S_RS05220 or U5S_RS08655. Rhea 27649; KEGG R01863; MetaNetX MNXR103347.
- Guanosine + hydrogenphosphate <=> Guanine + alpha-D-Ribose 1-phosphate in the cytosol. Purine-Nucleoside Phosphorylase (Guanosine) (EC 2.4.2.1, 2.4.2.15), encoded by U5S_RS05220 or U5S_RS08655. Rhea 13236; KEGG R02147; MetaNetX MNXR103345.
- Water + IMP => Inosine + hydrogenphosphate in the cytosol. 5-Nucleotidase (IMP) (EC 3.1.3.5, 3.1.3.99), encoded by U5S_RS08160. Rhea 27721; KEGG R01126; MetaNetX MNXR102030.
- 5-Phospho-alpha-D-ribose 1-diphosphate + Xanthine => Diphosphate + Xanthosine 5-phosphate in the cytosol. xanthine phosphoribosyltransferase (EC 2.4.2.22, 2.4.2.8), encoded by 1158469.3.1169.peg. KEGG R02142; MetaNetX MNXR105243.
- Diphosphate + Xanthosine 5-phosphate <=> 5-Phospho-alpha-D-ribose 1-diphosphate + Xanthine in the cytosol. Xanthine phosphoribosyltransferase, reversible (EC 2.4.2.22, 2.4.2.8), encoded by U5S_RS10370 or U5S_RS09870. MetaNetX MNXR70076.

Subsystem: Purine catabolism